Cardiolipin Biosynthesis CL(13:0/18:2(9Z,11Z)/i-19:0/i-21:0) (SMP0195684)

Organism: Homo sapiens
Category: Metabolite Pathway / Metabolic

Summary:
Cardiolipin (CL) is an important component of the inner mitochondrial membrane where it constitutes about 20% of the total lipid composition. It is essential for the optimal function of numerous enzymes that are involved in mitochondrial energy metabolism (Wikipedia). Cardiolipin biosynthesis occurs mainly in the mitochondria, but there also exists an alternative synthesis route for CDP-diacylglycerol that takes place in the endoplasmic reticulum. This second route may supplement this pathway. All membrane-localized enzymes are coloured dark green in the image. First, dihydroxyacetone phosphate (or glycerone phosphate) from glycolysis is used by the cytosolic enzyme glycerol-3-phosphate dehydrogenase [NAD(+)] to synthesize sn-glycerol 3-phosphate. Second, the mitochondrial outer membrane enzyme glycerol-3-phosphate acyltransferase esterifies an acyl-group to the sn-1 position of sn-glycerol 3-phosphate to form 1-acyl-sn-glycerol 3-phosphate (lysophosphatidic acid or LPA). Third, the enzyme 1-acyl-sn-glycerol-3-phosphate acyltransferase converts LPA into phosphatidic acid (PA or 1,2-diacyl-sn-glycerol 3-phosphate) by esterifying an acyl-group to the sn-2 position of the glycerol backbone. PA is then transferred to the inner mitochondrial membrane to continue cardiolipin synthesis. Fourth, magnesium-dependent phosphatidate cytidylyltransferase catalyzes the conversion of PA into CDP-diacylglycerol. Fifth, CDP-diacylglycerol--glycerol-3-phosphate 3-phosphatidyltransferase synthesizes phosphatidylglycerophosphate (PGP). Sixth, phosphatidylglycerophosphatase and protein-tyrosine phosphatase dephosphorylates PGP to form phosphatidylglycerol (PG). Last, cardiolipin synthase catalyzes the synthesis of cardiolipin by transferring a phosphatidyl group from a second CDP-diacylglycerol to PG. It requires a divalent metal cation cofactor.

Reactions among these elements:
1. Dihydroxyacetone phosphate + NADH => Glycerol 3-phosphate + NAD; catalyst: Glycerol-3-phosphate dehydrogenase [NAD(+)], cytoplasmic (GPD1)

Proteins:
Glycerol-3-phosphate dehydrogenase [NAD(+)], cytoplasmic (GPD1, P21695); 1-Acyl-sn-glycerol-3-phosphate acyltransferase epsilon (AGPAT5, Q9NUQ2); Phosphatidate cytidylyltransferase 2 (CDS2, O95674); CDP-diacylglycerol--glycerol-3-phosphate 3-phosphatidyltransferase, mitochondrial (PGS1, Q32NB8); Phosphatidylglycerophosphatase and protein-tyrosine phosphatase 1 (PTPMT1, Q8WUK0); Cardiolipin synthase (CRLS1, Q9UJA2); Glycerol-3-phosphate acyltransferase

Genes in the diagram:
GPAM

Metabolites:
(9Z,11Z)-Octadecadienoyl-CoA; CDP-DG(i-19:0/i-21:0); Coenzyme A; Cytidine monophosphate; Cytidine triphosphate; Dihydroxyacetone phosphate; Glycerol 3-phosphate; Hydrogen Ion; NAD; NADH; PG(16:0/16:0); Phosphate; Pyrophosphate; Tridecanoyl-CoA; Water

References:
PMID 16678169, PMID 21173190, PMID 22409430, PMID 16460752, PMID 24549054, PMID 7772607, PMID 14702039, PMID 17974005